Histidine metabolism in an organism or community that the file does not name
Subsystem of ptrich_4.1 (samseaver/Biochem_Informed_Mechanistic_Gradient_Opt), a genome-scale metabolic model of an organism or community that the file does not name. It holds 15 reactions and 8 genes.
The model file names no subsystems; reactions are grouped by the subsystem or pathway that their identifiers have in BiGG, VMH, KEGG or MetaCyc, so a group may be only a fragment of its pathway.

- ATP + PRPP => PPi + H+ + Phosphoribosyl-ATP in the stroma. 1-(5-Phospho-D-ribosyl)-ATP:pyrophosphate phosphoribosyl-transferase (EC 2.4.2.17), no gene assigned.
- H2O + Phosphoribosyl-ATP => PPi + 2 H+ + Phosphoribosyl-AMP in the stroma. Phosphoribosyl-ATP pyrophosphohydrolase (EC 3.6.1.31), encoded by Potri.001G391400.
- H2O + Phosphoribosyl-AMP => phosphoribosylformiminoaicar-phosphate in the stroma. 1-(5-phospho-D-ribosyl)-AMP 1,6-hydrolase (EC 3.5.4.19), encoded by Potri.001G391400.
- phosphoribosylformiminoaicar-phosphate => phosphoribulosylformimino-AICAR-phosphate in the stroma. N-(5'-Phospho-D-ribosylformimino)-5-amino-1- (EC 5.3.1.16), encoded by Potri.004G090500 or Potri.017G124800.
- L-Glutamine + phosphoribulosylformimino-AICAR-phosphate => L-Glutamate + H+ + D-erythro-imidazol-glycerol-phosphate + AICAR in the stroma. Imidazole-glycerol-3-phosphate synthase (EC 2.4.2.-, 4.1.3.-, 4.3.2.10), no gene assigned.
- L-Glutamate + imidazole acetol-phosphate => 2-Oxoglutarate + L-histidinol-phosphate in the stroma. 5-Amino-2-oxopentanoate:2-oxoglutarate aminotransferase (EC 2.6.1.9), no gene assigned.
- 2-Oxoglutarate + L-histidinol-phosphate => L-Glutamate + imidazole acetol-phosphate in the stroma. 5-Amino-2-oxopentanoate:2-oxoglutarate aminotransferase (EC 2.6.1.9), encoded by Potri.013G113900.
- H2O + L-histidinol-phosphate => Phosphate + L-Histidinol in the stroma. HISTIDPHOS-RXN (EC 3.1.3.15), encoded by Potri.009G120600.
- NAD + L-Histidinol => NADH + H+ + L-Histidinal in the stroma. L-Histidinol:NAD+ oxidoreductase (EC 1.1.1.23), encoded by Potri.001G465300 or Potri.011G163400.
- H2O + NAD + L-Histidinal => NADH + 2 H+ + L-Histidine in the stroma. L-Histidinal:NAD+ oxidoreductase (EC 1.1.1.23), encoded by Potri.001G465300 or Potri.011G163400.
- NADH + 2 H+ + L-Histidine => H2O + NAD + L-Histidinal in the stroma. L-Histidinal:NAD+ oxidoreductase (EC 1.1.1.23), no gene assigned.
- NADH + H+ + L-Histidinal => NAD + L-Histidinol in the stroma. L-Histidinol:NAD+ oxidoreductase (EC 1.1.1.23), no gene assigned.
- D-erythro-imidazol-glycerol-phosphate => H2O + imidazole acetol-phosphate in the stroma. D-erythro-1-(Imidazol-4-yl)glycerol 3-phosphate hydro-lyase (EC 4.2.1.19), encoded by Potri.010G087600.
- phosphoribulosylformimino-AICAR-phosphate => phosphoribosylformiminoaicar-phosphate in the stroma. N-(5'-Phospho-D-ribosylformimino)-5-amino-1- (EC 5.3.1.16), no gene assigned.
- phosphoribosylformiminoaicar-phosphate => H2O + Phosphoribosyl-AMP in the stroma. 1-(5-phospho-D-ribosyl)-AMP 1,6-hydrolase (EC 3.5.4.19), no gene assigned.